A KEGG organism pathway
Organism: Shewanella sp. JNE2 (Prokaryotes > Bacteria > other Gammaproteobacteria > Shewanella)
The steps and any description are KEGG's general ones. This genome's genes are matched to them by orthology.

## Reaction sequence 1
1. UDP-glucose <=> UDP-alpha-D-galactose (R00291, EC 5.1.3.2). Catalysed by UDP-glucose 4-epimerase: galE (MZ182_06615).
2. UDP-alpha-D-galactose <=> UDP-alpha-D-galactofuranose (R00505, EC 5.4.99.9). Catalysed by UDP-galactopyranose mutase: glf (MZ182_00300).

## Reaction sequence 2 (genes listed for only part of it)
1. D-Galactose <=> alpha-D-Galactose (R10619, EC 5.1.3.3). Catalysed by aldose 1-epimerase: MZ182_10320, MZ182_17300.
2. alpha-D-Galactose => alpha-D-Galactose 1-phosphate. ATP + alpha-D-Galactose <=> ADP + alpha-D-Galactose 1-phosphate (R01092, EC 2.7.1.6). Catalysed by galactokinase: galK (MZ182_17295).
3. alpha-D-Galactose 1-phosphate + UDP-glucose <=> UDP-alpha-D-galactose + D-Glucose 1-phosphate. Reaction R00955. No gene is listed for this step.
4. UDP-alpha-D-galactose <=> UDP-glucose. Reaction R00291 (galE), as in step 1 of reaction sequence 1.

## Further reactions
D-Galactose <=> D-Tagatose (R13545, EC 5.3.1.4). Catalysed by L-arabinose isomerase: araA (MZ182_10350).
D-Glucose 1-phosphate <=> UDP-glucose. UTP + D-Glucose 1-phosphate <=> Diphosphate + UDP-glucose (R00289, EC 2.7.7.9). Catalysed by UTP--glucose-1-phosphate uridylyltransferase: galU (MZ182_06620).
D-Glucose 1-phosphate <=> alpha-D-Glucose 6-phosphate (R00959, EC 5.4.2.2). Catalysed by phosphoglucomutase: pgm (MZ182_09555).

Name of this pathway: Galactose metabolism - Shewanella sp. JNE2
KEGG pathway shej00052
Class: Metabolism > Carbohydrate metabolism

## Modules complete in this genome
UDP-Galf biosynthesis, UDP-Glc => UDP-Galf (M01004)
